AGORA 1.03 Brevibacillus agri 5-2: Reactions with no subsystem
Organism: Brevibacillus agri 5-2
16 reactions and 30 genes.

reaction | equation | compartment | EC | gene rule | PMID
ATPS4: ATP synthase (four protons for one ATP) | ADP [cytosol] + 4 H+ [extracellular space] + phosphate [cytosol] → ATP [cytosol] + H2O [cytosol] + 3 H+ [cytosol] | several | - | unknown gene and g.240096.CDS.32 and g.240096.CDS.676 and unknown gene and g.240096.CDS.293 and unknown gene and g.240096.CDS.566 and (g.240096.CDS.896 or g.240096.CDS.1475) and unknown gene | -
CYTBD: cytochrome oxidase bd (ubiquinol-8: 2 protons) | 2 H+ [cytosol] + 0.5 O2 [cytosol] + Ubiquinol-8 [cytosol] → H2O [cytosol] + 2 H+ [extracellular space] + Ubiquinone-8 [cytosol] | several | - | g.240096.CDS.4621 or g.240096.CDS.4371 or g.240096.CDS.4486 or (g.240096.CDS.4257 and g.240096.CDS.4582) or (g.240096.CDS.1875 and unknown genes | -
CYTB_B3: menaquinol oxidase (7:2 protons) | 4 H+ [cytosol] + Menaquinol 7 [cytosol] + 0.5 O2 [cytosol] → H2O [cytosol] + 4 H+ [extracellular space] + Menaquinone 7 [cytosol] | several | - | unknown gene and g.240096.CDS.4814 and unknown genes | -
FDMO: FMNH2-dependent monooxygenase | Reduced FMN + Isethionic acid + O2 → FMN + glycolaldehyde + H2O + H+ + Sulfite | cytosol | 1.14.14.5 | g.240096.CDS.5165 | -
FDMO2: FMNH2-dependent monooxygenase (methanesulfonate) | Reduced FMN + methanesulfonate + O2 → formaldehyde + FMN + H2O + H+ + Sulfite | cytosol | 1.14.14.34, 1.14.14.5, 1.14.14. | g.240096.CDS.5165 | -
FDMO3: FMNH2-dependent monooxygenase (ethanesulfonate) | ethanesulfonate + Reduced FMN + O2 → acetaldehyde + FMN + H2O + H+ + Sulfite | cytosol | - | g.240096.CDS.5165 | -
FDMO4: FMNH2-dependent monooxygenase (butanesulfonate) | butanesulfonate + Reduced FMN + O2 → Butanal + FMN + H2O + H+ + Sulfite | cytosol | 1.14.14.5 | g.240096.CDS.5165 | -
FDMO5: FMN-dependent monooxygenase (hexanesulfonate) | Reduced FMN + hexanesulfonate + O2 → FMN + H2O + H+ + hexanal + Sulfite | cytosol | - | g.240096.CDS.5165 | -
FDMO6: FMNH2-dependent monooxygenase (sulfoacetate) | Reduced FMN + O2 + sulfoacetate → FMN + glyoxylate + H2O + H+ + Sulfite | cytosol | - | g.240096.CDS.5165 | -
HYD1: hydrogenase (ubiquinone-8: 2 protons) | Hydrogen [cytosol] + 2 H+ [cytosol] + Ubiquinone-8 [cytosol] → 2 H+ [extracellular space] + Ubiquinol-8 [cytosol] | several | - | unknown gene and g.240096.CDS.4582 and g.240096.CDS.633 and unknown genes | -
NADH5: NADH dehydrogenase (ubiquinone-8 ) | H+ + NADH + Ubiquinone-8 → NAD+ + Ubiquinol-8 | cytosol | - | g.240096.CDS.1905 or g.240096.CDS.4497 or g.240096.CDS.3769 or g.240096.CDS.1946 | -
NADH6: NADH dehydrogenase (ubiquinone-8 & 3.5 protons) | 4.5 H+ [cytosol] + NADH [cytosol] + Ubiquinone-8 [cytosol] → 3.5 H+ [extracellular space] + NAD+ [cytosol] + Ubiquinol-8 [cytosol] | several | 1.6.5.3 | g.240096.CDS.841 and g.240096.CDS.807 and g.240096.CDS.692 and g.240096.CDS.297 and g.240096.CDS.196 and unknown gene and g.240096.CDS.95 and unknown genes and g.240096.CDS.249 and g.240096.CDS.412 and g.240096.CDS.574 and g.240096.CDS.449 and g.240096.CDS.554 | -
NADH9: NADH dehydrogenase (demethylmenaquinone-8 & 0 protons) | 2-Demethylmenaquinone 8 + H+ + NADH → 2-Demethylmenaquinol 8 + NAD+ | cytosol | - | g.240096.CDS.1905 or g.240096.CDS.1946 or g.240096.CDS.3769 or g.240096.CDS.4497 | -
CYTBD2: cytochrome oxidase bd (menaquinol-8: 2 protons) | 2 H+ [cytosol] + Menaquinol 8 [cytosol] + 0.5 O2 [cytosol] → H2O [cytosol] + 2 H+ [extracellular space] + Menaquinone 8 [cytosol] | several | - | g.240096.CDS.4621 or g.240096.CDS.4582 or g.240096.CDS.4371 or g.240096.CDS.4257 or g.240096.CDS.1875 or g.240096.CDS.4486 | -
NADH10: NADH dehydrogenase (menaquinone-8 & 0 protons) | H+ + Menaquinone 8 + NADH → Menaquinol 8 + NAD+ | cytosol | - | g.240096.CDS.1905 or g.240096.CDS.4497 or g.240096.CDS.3769 or g.240096.CDS.1946 | -
biomass221 | 0.0079397 10-Formyltetrahydrofolate + 0.0079397 2-Demethylmenaquinone 8 + 0.0079397 5-Methyltetrahydrofolate + 0.0079397 acyl carrier protein + 0.0018061 Peptidoglycan polymer (n subunits) + 0.0079397 Adenosylcobalamin + 0.0018061 Anteisoheptadecanoyllipoteichoic acid (n=24), linked, unsubstituted + 0.0018061 Anteisoheptadecanoyllipoteichoic acid (n=24), linked, N-acetyl-D-glucosamine + 0.0018061 Anteisoheptadecanoyllipoteichoic acid (n=24), linked, D-alanine substituted + 0.0018061 Anteisoheptadecanoyllipoteichoic acid (n=24), linked, glucose substituted + 0.26756 L-alanine + 0.0079397 S-Adenosyl-L-methionine + 0.1934 L-argininium(1+) + 0.14833 L-asparagine + 0.14833 L-aspartate(1-) + 41.2914 ATP + 0.0079397 calcium(2+) + 0.0079397 Chloride + 0.0085871 cardiolipin (tetraoctadecanoyl, n-C18:0) + 0.0085871 cardiolipin (14-methyl-hexadecanoyl, anteiso-C17) + 0.0085871 cardiolipin (15-methyl-hexadecanoyl, iso-C17) + 0.0079397 CoA + 0.0079397 Co2+ + 0.026124 CTP + 0.0079397 Cu2+ + 0.056954 L-cysteine + 0.01232 dATP + 0.014553 dCTP + 0.014553 dGTP + DNA replication + 0.01232 dTTP + 0.0079397 FAD + 0.0079397 Fe2+ + 0.0079397 Fe3+ + 0.26101 L-glutamine + 0.26101 L-glutamate(1-) + 0.40933 Glycine + 0.0018061 glycerol teichoic acid (n=45), linked, unsubstituted + 0.0018061 glycerol teichoic acid (n=45), linked, D-ala substituted + 0.0018061 glycerol teichoic acid (n=45), linked, glucose substituted + 0.0079397 Reduced glutathione + 0.042403 GTP + 41.257 H+ + 0.081948 L-histidine + 0.0018061 Isoheptadecanoyllipoteichoic acid (n=24), linked, unsubstituted + 0.0018061 Isoheptadecanoyllipoteichoic acid (n=24), linked, N-acetyl-D-glucosamine + 0.0018061 Isoheptadecanoyllipoteichoic acid (n=24), linked, D-alanine substituted + 0.0018061 Isoheptadecanoyllipoteichoic acid (n=24), linked, glucose substituted + 0.27043 L-isoleucine + 0.0079397 potassium + 0.34746 L-leucine + 0.3237 L-lysinium(1+) + 0.1135 L-methionine + 0.0079397 magnesium + 0.0079397 Mn2+ + 0.0079397 Menaquinone 8 + 0.0079397 NAD+ + 0.0079397 NADP+ + 0.0085871 phosphatidylethanolamine (dioctadecanoyl, n-C18:0) + 0.0085871 Phosphatidylethanolamine (14-methyl-hexadecanoyl, anteiso-C17) + 0.0085871 Phosphatidylethanolamine (15-methyl-hexadecanoyl, iso-C17) + 0.0085871 Phosphatidylglycerol (dioctadecanoyl, n-C18:0) + 0.0085871 Phosphatidylglycerol (14-methyl-hexadecanoyl, anteiso-C17) + 0.0085871 Phosphatidylglycerol (15-methyl-hexadecanoyl, iso-C17) + 0.17619 L-phenylalanine + 0.0079397 Protoheme + 0.16103 L-proline + Protein biosynthesis + 0.0079397 Putrescine + 0.0079397 Pyridoxal 5-phosphate + 0.0079397 Ubiquinone-8 + 0.0079397 Riboflavin + RNA transcription + 0.21675 L-serine + 0.0079397 Siroheme + 0.0079397 sulfate + 0.0079397 Spermidine + 0.0018061 Stearoyllipoteichoic acid (n=24), linked, unsubstituted + 0.0018061 Stearoyllipoteichoic acid (n=24), linked, N-acetyl-D-glucosamine + 0.0018061 Stearoyllipoteichoic acid (n=24), linked, D-alanine substituted + 0.0018061 Stearoyllipoteichoic acid (n=24), linked, glucose substituted + 0.0018061 minor teichoic acid (acetylgalactosamine glucose phosphate, n=30) + 0.0079397 5,6,7,8-Tetrahydrofolate + 0.0079397 Thiamine diphosphate + 0.18684 L-threonine + 0.054496 L-tryptophan + 0.11104 L-tyrosine + 0.0018061 Undecaprenyl diphosphate + 0.028225 UTP + 0.30772 L-valine + 0.0079397 Zinc → 0.0072242 Peptidoglycan polymer (n-1 subunits) + 41.257 ADP + 0.0079397 apoprotein + Produced biomass + 0.0079397 Cobinamide + 0.0079397 5,6-Dimethylbenzimidazole + 45.354 H2O + 41.2491 phosphate + 0.18489 Diphosphate | cytosol | - | - | -